One subsystem of Streptococcus_pneumoniae_TIGR4_SEED_model (yw595/SEED), a genome-scale metabolic model of Streptococcus pneumoniae TIGR4: 14 reactions and 8 genes.

reaction | equation | compartment | EC | gene rule | PMID
3-Isopropylmalate:NAD+ oxidoreductase | NAD + 3-Isopropylmalate <=> NADH + H+ + 2-isopropyl-3-oxosuccinate | cytosol | 1.1.1.85 | peg.2186 | -
(R)-2,3-Dihydroxy-3-methylpentanoate:NADP+ oxidoreductase | NADP + 2,3-Dihydroxy-3-methylvalerate <=> NADPH + H+ + (R)-3-Hydroxy-3-methyl-2-oxopentanoate | cytosol | 1.1.1.86 | peg.2284 | -
(S)-2-Aceto-2-hydroxybutanoate:NADP+ oxidoreductase (isomerizing) | 2-Aceto-2-hydroxybutanoate <=> (R)-3-Hydroxy-3-methyl-2-oxopentanoate | cytosol | 1.1.1.86 | peg.2284 | -
2-Acetolactate methylmutase | ALCTT <=> 2-Oxo-3-hydroxyisovalerate | cytosol | 5.4.99.3 | peg.2284 | -
(R)-2,3-Dihydroxy-3-methylbutanoate:NADP+ oxidoreductase | NADP + 2,3-Dihydroxy-isovalerate <=> NADPH + H+ + 2-Oxo-3-hydroxyisovalerate | cytosol | 1.1.1.86 | peg.2284 | -
L-threonine ammonia-lyase | L-Threonine => NH3 + 2-Oxobutyrate | cytosol | 4.3.1.19 | peg.418 | -
(S)-2-Aceto-2-hydroxybutanoate pyruvate-lyase (carboxylating) | 2-Oxobutyrate + 2-Hydroxyethyl-ThPP <=> TPP + 2-Aceto-2-hydroxybutanoate | cytosol | 2.2.1.6 | peg.413 and peg.414 | -
pyruvate:thiamin diphosphate acetaldehydetransferase | Pyruvate + TPP + H+ => CO2 + 2-Hydroxyethyl-ThPP | cytosol | 1.2.4.1 | peg.413 and peg.414 | -
2-Acetolactate pyruvate-lyase (carboxylating) | TPP + ALCTT <=> Pyruvate + 2-Hydroxyethyl-ThPP | cytosol | 2.2.1.6 | peg.413 and peg.414 | -
3-Isopropylmalate hydro-lyase | 3-Isopropylmalate <=> H2O + 2-Isopropylmaleate | cytosol | 4.2.1.33 | peg.1167 | -
2-Isopropylmalate hydro-lyase | 2-Isopropylmalate <=> H2O + 2-Isopropylmaleate | cytosol | 4.2.1.33 | peg.1167 | -
2,3-Dihydroxy-3-methylbutanoate hydro-lyase | 2,3-Dihydroxy-isovalerate => H2O + 3-Methyl-2-oxobutanoate | cytosol | 4.2.1.9 | peg.1991 | -
3-Carboxy-3-hydroxy-4-methylpentanoate 3-methyl-2-oxobutanoate-lyase | H2O + Acetyl-CoA + 3-Methyl-2-oxobutanoate => CoA + H+ + 2-Isopropylmalate | cytosol | 4.1.3.12 | peg.1169 | -
(R)-2,3-Dihydroxy-3-methylpentanoate hydro-lyase | 2,3-Dihydroxy-3-methylvalerate => H2O + 3MOP | cytosol | 4.2.1.9 | peg.1991 | -

Genes: peg.413, peg.414, peg.1167, peg.2186, peg.1169, peg.2284, peg.418, peg.1991

Subsystem: Branched-Chain Amino Acid Biosynthesis